One subsystem of SRR9205534.asm1 (Gibbons-Lab/2021_microbiome_course_data), a genome-scale metabolic model of an organism or community that the file does not name: 8 reactions and 12 genes.
The model file names no subsystems; reactions are grouped by the subsystem or pathway that their identifiers have in BiGG, VMH, KEGG or MetaCyc, so a group may be only a fragment of its pathway.

1. 1,3-propanediol dehydrogenase, EC 1.1.1.202
   3-Hydroxypropanal + H+ + NADH ⇌ 1,3-Propanediol + NAD+  (cytosol)
   Genes: k141_60_74

2. Glycerol-3-phosphate dehydrogenase (FAD), EC 1.1.5.3, 1.1.99.5
   FAD + Glycerol 3-phosphate ⇌ Dihydroxyacetone phosphate + FADH2  (cytosol)
   Genes: k141_32_10

3. Isobutyryl-CoA mutase, EC 5.4.99.13
   Butanoyl-CoA ⇌ Isobutyryl-CoA  (cytosol)
   Genes: k141_26_54

4. Inositol 2-dehydrogenase, EC 1.1.1.18
   Myo-Inositol + NAD+ → 2-Inosose + H+ + NADH  (cytosol)
   Genes: k141_44_230 or k141_44_232 or k141_55_147

5. 3-oxoacid CoA-transferase (Succinyl-CoA: acetoacetate), EC 2.8.3.5
   Acetoacetate + Succinyl-CoA ⇌ Acetoacetyl-CoA + Succinate  (cytosol)
   Genes: k141_44_553 or k141_49_4

6. Fumarate reductase / succinate dehydrogenase (irreversible) (periplasmic, membrane potential dissipating)
   2 H+ [periplasm] + Menaquinone 8 [cytosol] + Succinate [cytosol] → Fumarate [cytosol] + 2 H+ [cytosol] + Menaquinol 8 [cytosol]
   Genes: k141_55_120 and k141_55_121 and k141_55_122

7. Pyruvate,phosphate dikinase., EC 2.7.9.1
   ATP + Phosphate + Pyruvate → AMP + H+ + Phosphoenolpyruvate + Diphosphate  (cytosol)
   Genes: k141_13_2

8. Vinylacetyl-CoA Delta-isomerase, EC 5.3.3.3
   Vinylacetyl-CoA ⇌ Crotonoyl-CoA  (cytosol)

Genes: k141_60_74, k141_55_120, k141_55_121, k141_55_122, k141_32_10, k141_26_54, k141_44_230, k141_44_232, k141_55_147, k141_44_553, k141_49_4, k141_13_2

Subsystem: Central Metabolism